One subsystem of Clostridium butyricum E4 str. BoNT E BL5262 (cgj-tang/MAMBO_MCMC_run), a genome-scale metabolic model of Clostridium butyricum E4 str. BoNT E BL5262: 31 reactions and 128 genes.
The model file names no subsystems; reactions are grouped by the subsystem or pathway that their identifiers have in BiGG, VMH, KEGG or MetaCyc, so a group may be only a fragment of its pathway.

1. DM atp(c)
   ATP + H2O => ADP + H+ + phosphate  (cytosol)

2. DNA replication
   => DNA replication  (cytosol)
   Genes: g.2662.peg.3111 and g.2662.peg.3921 and (g.2662.peg.4010 or g.2662.peg.400) and Unknown and (g.2662.peg.3687 or g.2662.peg.1623 or g.2662.peg.2020) and g.2662.peg.4063 and (g.2662.peg.2813 or g.2662.peg.1792 or g.2662.peg.3435 or g.2662.peg.3755) and g.2662.peg.2173 and (g.2662.peg.2970 or g.2662.peg.2456 or g.2662.peg.3380 or g.2662.peg.3322) and g.2662.peg.2331 and Unknown and g.2662.peg.379 and g.2662.peg.2990 and g.2662.peg.691 and g.2662.peg.2481 and g.2662.peg.3985 and g.2662.peg.3643 and (g.2662.peg.610 or g.2662.peg.90) and g.2662.peg.3397 and g.2662.peg.2752 and g.2662.peg.3723 and g.2662.peg.962 and g.2662.peg.582

3. Protein biosynthesis
   => Protein biosynthesis  (cytosol)
   Genes: g.2662.peg.3693 and g.2662.peg.641 and g.2662.peg.754 and g.2662.peg.723 and g.2662.peg.680 and g.2662.peg.3252 and g.2662.peg.831 and g.2662.peg.475 and g.2662.peg.874 and g.2662.peg.859 and g.2662.peg.559 and g.2662.peg.3791 and (g.2662.peg.2276 or g.2662.peg.731) and g.2662.peg.929 and g.2662.peg.2482 and g.2662.peg.930 and g.2662.peg.979 and g.2662.peg.605 and g.2662.peg.3994 and g.2662.peg.2735 and g.2662.peg.4120 and g.2662.peg.214 and g.2662.peg.2367 and (g.2662.peg.196 or g.2662.peg.1740) and (g.2662.peg.1728 or g.2662.peg.3814) and g.2662.peg.3724 and g.2662.peg.439 and g.2662.peg.2184 and (g.2662.peg.1907 or g.2662.peg.1093) and g.2662.peg.586 and g.2662.peg.52 and g.2662.peg.3052 and g.2662.peg.935 and g.2662.peg.67 and g.2662.peg.2731 and g.2662.peg.2022 and g.2662.peg.2218 and g.2662.peg.2928 and g.2662.peg.3535 and g.2662.peg.922 and g.2662.peg.571 and g.2662.peg.839 and Unknown and g.2662.peg.3376 and g.2662.peg.853 and g.2662.peg.742 and g.2662.peg.3292 and g.2662.peg.840 and g.2662.peg.3003 and g.2662.peg.148 and g.2662.peg.488 and g.2662.peg.525 and (g.2662.peg.1895 or g.2662.peg.642) and g.2662.peg.872 and (g.2662.peg.1684 or g.2662.peg.350) and g.2662.peg.2643 and g.2662.peg.2547 and g.2662.peg.2587 and (g.2662.peg.845 or g.2662.peg.1783) and g.2662.peg.260 and g.2662.peg.316 and g.2662.peg.2753 and g.2662.peg.482 and g.2662.peg.429 and g.2662.peg.4033 and Unknown and (g.2662.peg.1720 or g.2662.peg.74) and g.2662.peg.3607 and g.2662.peg.461 and g.2662.peg.2638 and g.2662.peg.128 and g.2662.peg.2353 and g.2662.peg.552 and g.2662.peg.852 and g.2662.peg.2215 and g.2662.peg.328 and g.2662.peg.284

4. RNA transcription
   => RNA transcription  (cytosol)
   Genes: (g.2662.peg.1345 or g.2662.peg.3850) and g.2662.peg.4034 and g.2662.peg.3637 and Unknown and g.2662.peg.422 and Unknown and (g.2662.peg.234 or g.2662.peg.2713) and g.2662.peg.2612 and g.2662.peg.155 and g.2662.peg.2397 and g.2662.peg.37 and g.2662.peg.45 and g.2662.peg.2621

Boundary reactions, cytosol, leaves the system: 2-(Hydroxymethyl)phenol; 4-Hydroxy-benzyl alcohol; 5-deoxyribose; 5-Methylthio-D-ribose; glycolaldehyde; Hydroquinone; Biotin; cardiolipin (tetratetradecanoyl, n-C14:0); cardiolipin (tetrahexadecanoyl, n-C16:0); cardiolipin (tetraoctadecanoyl, n-C18:0); cardiolipin (12-methyl-tetradecanoyl, anteiso-C15); cardiolipin (14-methyl-hexadecanoyl, anteiso-C17); cardiolipin (13-methyl-tetradecanoyl, iso-C15); cardiolipin (14-methyl-pentadecanoyl, iso-C16); cardiolipin (15-methyl-hexadecanoyl, iso-C17); 5-Deoxyadenosine; teichuronic acid (GlcA + GalNac, 45 repeating unit).

Boundary reactions, cytosol, both ways: 4,5-dihydroxy-2,3-pentanedione; Peptidoglycan polymer (n-1 subunits).

Boundary reactions, extracellular, leaves the system: Tyr-194 of apo-glycogenin protein (primer for glycogen synthesis); glycogen, structure 2 (glycogenin-1,6-{7[1,4-Glc], 4[1,4-Glc]}); glycogen, structure 4 (glycogenin-1,6-{2[1,4-Glc], [1,4-Glc]}); glycogen, structure 5 (glycogenin-2[1,4-Glc]); Kestose (2 fru, 1 glc inulin-type fructo-oligosaccharide); Kestotetraose (3 fru, 1 glc inulin-type fructo-oligosaccharide); Lead; starch, structure 2 (1,6-{2[1,4-Glc], [1,4-Glc]}).

Genes: g.2662.peg.3111, g.2662.peg.3921, g.2662.peg.4010, g.2662.peg.400, Unknown, g.2662.peg.3687, g.2662.peg.1623, g.2662.peg.2020, g.2662.peg.4063, g.2662.peg.2813, g.2662.peg.1792, g.2662.peg.3435, g.2662.peg.3755, g.2662.peg.2173, g.2662.peg.2970, g.2662.peg.2456, g.2662.peg.3380, g.2662.peg.3322, g.2662.peg.2331, g.2662.peg.379, g.2662.peg.2990, g.2662.peg.691, g.2662.peg.2481, g.2662.peg.3985, g.2662.peg.3643, g.2662.peg.610, g.2662.peg.90, g.2662.peg.3397, g.2662.peg.2752, g.2662.peg.3723, g.2662.peg.962, g.2662.peg.582, g.2662.peg.3693, g.2662.peg.641, g.2662.peg.754, g.2662.peg.723, g.2662.peg.680, g.2662.peg.3252, g.2662.peg.831, g.2662.peg.475, g.2662.peg.874, g.2662.peg.859, g.2662.peg.559, g.2662.peg.3791, g.2662.peg.2276, g.2662.peg.731, g.2662.peg.929, g.2662.peg.2482, g.2662.peg.930, g.2662.peg.979, g.2662.peg.605, g.2662.peg.3994, g.2662.peg.2735, g.2662.peg.4120, g.2662.peg.214, g.2662.peg.2367, g.2662.peg.196, g.2662.peg.1740, g.2662.peg.1728, g.2662.peg.3814, g.2662.peg.3724, g.2662.peg.439, g.2662.peg.2184, g.2662.peg.1907, g.2662.peg.1093, g.2662.peg.586, g.2662.peg.52, g.2662.peg.3052, g.2662.peg.935, g.2662.peg.67, g.2662.peg.2731, g.2662.peg.2022, g.2662.peg.2218, g.2662.peg.2928, g.2662.peg.3535, g.2662.peg.922, g.2662.peg.571, g.2662.peg.839, g.2662.peg.3376, g.2662.peg.853, g.2662.peg.742, g.2662.peg.3292, g.2662.peg.840, g.2662.peg.3003, g.2662.peg.148, g.2662.peg.488, g.2662.peg.525, g.2662.peg.1895, g.2662.peg.642, g.2662.peg.872, g.2662.peg.1684, g.2662.peg.350, g.2662.peg.2643, g.2662.peg.2547, g.2662.peg.2587, g.2662.peg.845, g.2662.peg.1783, g.2662.peg.260, g.2662.peg.316, g.2662.peg.2753, g.2662.peg.482, g.2662.peg.429, g.2662.peg.4033, g.2662.peg.1720, g.2662.peg.74, g.2662.peg.3607, g.2662.peg.461, g.2662.peg.2638, g.2662.peg.128, g.2662.peg.2353, g.2662.peg.552, g.2662.peg.852, g.2662.peg.2215, g.2662.peg.328, g.2662.peg.284, g.2662.peg.1345, g.2662.peg.3850, g.2662.peg.4034, g.2662.peg.3637, g.2662.peg.422, g.2662.peg.234, g.2662.peg.2713, g.2662.peg.2612, g.2662.peg.155, g.2662.peg.2397, g.2662.peg.37, g.2662.peg.45, g.2662.peg.2621

Subsystem: Exchange/demand reaction